One subsystem of Path2Models BMID000000142037, a genome-scale metabolic model of Clostridium botulinum (strain ATCC 19397 / Type A): 8 reactions and 9 genes.
The model assigns no subsystems; reactions are grouped by the KEGG pathway of their KEGG reaction, so a group may be only a fragment of its pathway. Arrows are two-way because the pipeline did not curate directions.

1. (R)-Pantoate:beta-alanine ligase (AMP-forming), EC 6.3.2.1
   H(+) + diphosphate(3-) + AMP + (R)-pantothenate <-> beta-alanine zwitterion + ATP + (R)-pantoate  (intracellular)
   Genes: CLB_0457 or MetaCyc_GH1E_443_MONOMER

2. L-aspartate 1-carboxy-lyase (beta-alanine-forming), EC 4.1.1.11, 4.1.1.15
   H(+) + L-aspartate(1-) <-> CO(2) + beta-alanine zwitterion  (intracellular)
   Genes: CLB_1854 or CLB_0456 or MetaCyc_GH1E_442_MONOMER

3. 3-aminopropanal:NAD+ oxidoreductase, EC 1.2.1.-, 1.2.1.19, 1.2.1.3, 1.2.1.5, 1.2.1.8
   H2O + 3-ammoniopropanal + NAD(+) <-> 2 H(+) + NADH(2-) + beta-alanine zwitterion  (intracellular)
   Genes: CLB_1139

4. N-Carbamoyl-beta-alanine amidohydrolase, EC 3.5.1.6
   2 H(+) + H2O + N-carbamoyl-beta-alaninate <-> CO(2) + beta-alanine zwitterion + NH4(+)  (intracellular)

5. 4-aminobutanal:NAD+ 1-oxidoreductase, EC 1.2.1.-, 1.2.1.19, 1.2.1.3
   H2O + 4-ammoniobutanal + NAD(+) <-> 2 H(+) + NADH(2-) + 4-aminobutanoate  (intracellular)
   Genes: CLB_1139

6. 5,6-Dihydrouracil:NAD+ oxidoreductase, EC 1.3.1.1
   H(+) + NADH(2-) + uracil <-> 5,6-dihydrouracil + NAD(+)  (intracellular)
   Genes: MetaCyc_GH1E_2731_MONOMER

7. 5,6-Dihydrouracil amidohydrolase, EC 3.5.2.2
   H2O + 5,6-dihydrouracil <-> H(+) + N-carbamoyl-beta-alaninate  (intracellular)
   Genes: CLB_2850 or MetaCyc_GH1E_2817_MONOMER

8. 5,6-Dihydrouracil:NADP+ oxidoreductase, EC 1.3.1.1, 1.3.1.2
   H(+) + uracil + NADPH <-> NADP(+) + 5,6-dihydrouracil  (intracellular)

Genes: CLB_2850, MetaCyc_GH1E_2817_MONOMER, CLB_1139, CLB_0457, MetaCyc_GH1E_443_MONOMER, CLB_1854, CLB_0456, MetaCyc_GH1E_442_MONOMER, MetaCyc_GH1E_2731_MONOMER

Subsystem: beta-Alanine metabolism